EMBL GEMs Prevotella salivae DSM 15606: genome-scale metabolic model of Prevotella salivae DSM 15606
Built automatically with CarveMe from the RefSeq genome (Machado et al. 2018, PMID 30192979).

The model has 1289 reactions, 997 metabolites and 429 genes. Metabolites by compartment: cytosol 664, periplasm 183, extracellular space 150.
The model file names no subsystems; reactions are grouped by the subsystem or pathway that their identifiers have in BiGG, VMH, KEGG or MetaCyc, so a group may be only a fragment of its pathway.

Subsystems (reactions, genes):
- Exchange and demand reactions: 145, 0
- Cell Envelope Biosynthesis: 115, 30
- Glycerophospholipid metabolism: 100, 9
- Nucleotide Salvage Pathway: 95, 36
- Cofactor and Prosthetic Group Biosynthesis: 93, 62
- Transport, Inner Membrane: 92, 21
- Transport, Outer Membrane Porin: 66, 3
- Alternate Carbon Metabolism: 66, 59
- Transport: 53, 23
- Transport, extracellular: 30, 8
- Purine and Pyrimidine Biosynthesis: 22, 22
- Tyrosine, Tryptophan, and Phenylalanine Metabolism: 21, 21
- Lipopolysaccharide Biosynthesis / Recycling: 21, 13
- Inorganic Ion Transport and Metabolism: 19, 8
- Membrane Lipid Metabolism: 18, 11
- Murein Recycling: 17, 13
- Glycolysis / Gluconeogenesis: 17, 19
- Transport, Outer Membrane: 15, 5
- Methionine Metabolism: 14, 8
- Murein Biosynthesis: 12, 6
- Threonine and Lysine Metabolism: 11, 10
- Pentose phosphate pathway: 11, 7
- PHAs Metabolism: 10, 1
- Valine, leucine, and isoleucine metabolism: 10, 6
- Folate Metabolism: 10, 8
- Alanine and Aspartate Metabolism: 10, 12
- Reactions with no subsystem: 10, 9
- Glycine and Serine Metabolism: 9, 11
- Membrane Metabolism: 9, 0
- Cysteine Metabolism: 8, 9
- Oxidative Phosphorylation: 7, 10
- Vitamins and Cofactor Biosynthesis: 6, 4
- Fatty Acid Metabolism: 6, 0
- 4 hydroxyphenylacetate catabolism: 5, 2
- Nucleotides and nucleic acids: 5, 2
- Nitrogen metabolism: 5, 3
- Amino Acid Metabolism: 5, 6
- Anaplerotic Reactions: 5, 5
- NAD Metabolism: 5, 4
- Citric Acid Cycle: 4, 3
- Pyruvate metabolism: 4, 5
- Nucleotide Metabolism: 4, 4
- Amino acids and related molecules: 4, 1
- Arginine and proline metabolism: 4, 5
- Xylan Metabolism: 4, 2
- Glutamate metabolism: 4, 3
- Tyrosine metabolism: 3, 1
- Riboflavin metabolism: 3, 3
- Pyrimidine metabolism: 3, 3
- Membrane bioenergetics: 3, 2
- Central Metabolism: 3, 5
- Mannan Metabolism: 3, 1
- Galactose metabolism: 3, 1
- Lipids: 2, 1
- Fatty Acid Degradation: 2, 1
- Propanoate metabolism: 2, 2
- Purine metabolism: 2, 1
- Carbohydrates and related molecules: 2, 3
- ATP-driven transport: 2, 0
- Starch and sucrose metabolism: 2, 4
- Glucan Metabolism: 2, 2
- Methylglyoxal Metabolism: 2, 2
- Fructose and mannose metabolism: 2, 1
- Biomass and maintenance functions: 2, 3
- TCA cycle: 2, 1
- Glycine, serine, alanine, and threonine metabolism: 2, 1
- Ubiquinone and other terpenoid-quinone biosynthesis: 1, 1
- Aminosugars metabolism: 1, 0
- Nucleotides: 1, 1
- IMP Biosynthesis: 1, 1
- Cellulose Metabolism: 1, 0
- Alternate Carbon and Nitrogen source, Amines and Polyamines Metabolism: 1, 1
- Lysine biosynthesis: 1, 1
- Folate biosynthesis: 1, 1
- Fatty acid activation: 1, 1
- Fatty acid synthesis: 1, 0
- Phosphate and sulfur: 1, 0
- Respiratory chain: 1, 2
- Glyoxylate Metabolism: 1, 1
- Calvin cycle/Pentose phosphate pathway: 1, 0
- Glutathione metabolism: 1, 1
- Nitrite metabolism: 1, 1
- Butanoate metabolism: 1, 1
- Laminarine Metabolism: 1, 2
- Terpenoid backbone biosynthesis: 1, 1
- Nicotinate and nicotinamide metabolism: 1, 1
- Nitrate Reduction Pathway: 1, 0
- Photorespiration/Glyoxylate Degredation: 1, 1
- Histidine metabolism: 1, 1
- Starch metabolism: 1, 1
- Raffinose Metabolism: 1, 1
- Alternate Carbon source: 1, 1
- Secondary transporters: 1, 1
- Cofactor Metabolism: 1, 0
- Alanine, aspartate and glutamate metabolism: 1, 1
- Glyoxylate and dicarboxylate metabolism: 1, 0
- Oxidoreduction of electron transfer metabolites: 1, 0
- SUC transport: 1, 0
- Lipopolysaccharide biosynthesis: 1, 1
- Cofactor and Prosthetic Group Metabolism: 1, 4
- Thiamine metabolism: 1, 0
- Tryptophan metabolism: 1, 1

Biomass reaction Biomass reaction: 0.000215957 10-Formyltetrahydrofolate + 0.497466 L-Alanine + 0.000215957 S-Adenosyl-L-methionine + 0.286451 L-Arginine + 0.233442 L-Asparagine + 0.233442 L-Aspartate + 52.4155 ATP + 0.00504062 Calcium + 0.00504062 Chloride + 0.000557809 Coenzyme A + 9.68419e-05 Co2+ + 0.129292 CTP + 0.000686609 Cu2+ + 0.0886878 L-Cysteine + 0.0253397 DATP + 0.0261638 DCTP + 0.0261638 DGTP + 0.0253397 DTTP + 0.000215957 Flavin adenine dinucleotide oxidized + 0.00650293 Fe2+ + 0.00756142 Fe3+ + 0.254849 L-Glutamine + 0.254849 L-Glutamate + 0.59329 Glycine + 0.208303 GTP + 47.0666 H2O + 0.0917461 L-Histidine + 0.281354 L-Isoleucine + 0.189029 Potassium + 0.436303 L-Leucine + 0.332324 L-Lysine + 0.148832 L-Methionine + 0.00840103 Magnesium + 0.000215957 5,10-Methylenetetrahydrofolate + 0.000669178 Mn2+ + 9.68419e-05 Menaquinol 8 + 0.00177318 Nicotinamide adenine dinucleotide + 0.000432883 Nicotinamide adenine dinucleotide phosphate + 0.179414 L-Phenylalanine + 0.214074 L-Proline + 0.000215957 Pyridoxal 5'-phosphate + 0.000215957 Riboflavin + 0.208977 L-Serine + 0.004201 Sulfate + 0.000215957 5,6,7,8-Tetrahydrofolate + 0.000215957 Thiamine diphosphate + 0.245675 L-Threonine + 0.0550478 L-Tryptophan + 0.133541 L-Tyrosine + 0.0968419 Undecaprenyl-diphospho-N-acetylmuramoyl-(N-acetylglucosamine)-L-ala-D-glu-meso-2,6-diaminopimeloyl-D-ala-D-ala + 0.139553 UTP + 0.409798 L-Valine + 0.000330231 Zinc => 52.2462 ADP + 52.2462 H+ + 52.242 Phosphate + 0.749462 Diphosphate